iEco1288_CFTO73 (laurashub/BMI206IndividualProject): Histidine Metabolism
Organism: an organism or community that the file does not name
10 reactions and 9 genes.

1. phosphoribosylpyrophosphate synthetase (r_PRPPS), EC 2.7.6.1
   ATP + alpha-D-Ribose 5-phosphate <-> AMP + H+ + 5-Phospho-alpha-D-ribose 1-diphosphate  (cytosol)
   Genes: c1665

2. ATP phosphoribosyltransferase (r_ATPPRT), EC 2.4.2.17
   ATP + 5-Phospho-alpha-D-ribose 1-diphosphate -> Diphosphate + 1-(5-Phosphoribosyl)-ATP  (cytosol)
   Genes: c2546

3. phosphoribosyl-ATP pyrophosphatase (r_PRATPP), EC 3.6.1.31
   H2O + 1-(5-Phosphoribosyl)-ATP -> H+ + Diphosphate + 1-(5-Phosphoribosyl)-AMP  (cytosol)
   Genes: c2553

4. phosphoribosyl-AMP cyclohydrolase (r_PRAMPC), EC 3.5.4.19
   H2O + 1-(5-Phosphoribosyl)-AMP -> 1-(5-Phosphoribosyl)-5-((5-phosphoribosylamino)methylideneamino)imidazole-4-carboxamide  (cytosol)
   Genes: c2553

5. 1-(5-phosphoribosyl)-5-[(5-phosphoribosylamino)methylideneamino)imidazole-4-carboxamide isomerase (r_PRMICI), EC 5.3.1.16
   1-(5-Phosphoribosyl)-5-((5-phosphoribosylamino)methylideneamino)imidazole-4-carboxamide <-> 5-((5-phospho-1-deoxyribulos-1-ylamino)methylideneamino)-1-(5-phosphoribosyl)imidazole-4-carboxamide  (cytosol)
   Genes: c2551

6. Imidazole-glycerol-3-phosphate synthase (r_IG3PS)
   L-Glutamine + 5-((5-phospho-1-deoxyribulos-1-ylamino)methylideneamino)-1-(5-phosphoribosyl)imidazole-4-carboxamide -> 5-Amino-1-(5-Phospho-D-ribosyl)imidazole-4-carboxamide + D-erythro-1-(Imidazol-4-yl)glycerol 3-phosphate + L-Glutamate + H+  (cytosol)
   Genes: c2550 and c2552

7. imidazoleglycerol-phosphate dehydratase (r_IGPDH), EC 4.2.1.19
   D-erythro-1-(Imidazol-4-yl)glycerol 3-phosphate -> H2O + 3-(Imidazol-4-yl)-2-oxopropyl phosphate  (cytosol)
   Genes: c2549

8. histidinol-phosphate transaminase (r_HSTPT), EC 2.6.1.9
   L-Glutamate + 3-(Imidazol-4-yl)-2-oxopropyl phosphate -> 2-Oxoglutarate + L-Histidinol phosphate  (cytosol)
   Genes: c2548

9. histidinol-phosphatase (r_HISTP), EC 3.1.3.15
   H2O + L-Histidinol phosphate -> L-Histidinol + Phosphate  (cytosol)
   Genes: c2549

10. histidinol dehydrogenase (r_HISTD), EC 1.1.1.23
   H2O + L-Histidinol + 2 NAD+ -> 3 H+ + L-Histidine + 2 NADH  (cytosol)
   Genes: c2547

Genes: c2546, c2547, c2549, c2548, c2550, c2552, c2553, c2551, c1665